AGORA2 Staphylococcus aureus M1533: Peptide metabolism
Organism: Staphylococcus aureus M1533
18 reactions and 3 genes.

- L-alanyl-L-aspartate + H2O <=> L-alanine + L-aspartate in the cytosol. Hydrolysis of L-alanyl-L-aspartate (EC 3.4.11.23), encoded by UEI_RS11060 or UEI_RS06260 or UEI_RS09145.
- L-alanyl-L-glutamine + H2O <=> L-alanine + L-glutamine in the cytosol. Hydrolysis of L-alanyl-L-glutamine (EC 3.4.11.23), encoded by UEI_RS11060 or UEI_RS06260 or UEI_RS09145.
- L-alanyl-L-glutamate + H2O <=> L-alanine + L-glutamate in the cytosol. Hydrolysis of L-alanyl-L-glutamate (EC 3.4.11.23), encoded by UEI_RS11060 or UEI_RS06260 or UEI_RS09145.
- L-alanylglycine + H2O <=> L-alanine + Glycine in the cytosol. Hydrolysis of L-alanylglycine (EC 3.4.11.23), encoded by UEI_RS11060 or UEI_RS06260 or UEI_RS09145.
- L-alanyl-L-histidine + H2O <=> L-alanine + L-histidine in the cytosol. Hydrolysis of L-alanyl-L-histidine (EC 3.4.11.23), encoded by UEI_RS11060 or UEI_RS06260 or UEI_RS09145.
- L-alanyl-L-leucine + H2O <=> L-alanine + L-leucine in the cytosol. Hydrolysis of L-alanyl-L-leucine (EC 3.4.11.23), encoded by UEI_RS11060 or UEI_RS06260 or UEI_RS09145.
- L-alanyl-L-threonine + H2O <=> L-alanine + L-threonine in the cytosol. Hydrolysis of L-alanyl-L-threonine (EC 3.4.11.23), encoded by UEI_RS11060 or UEI_RS06260 or UEI_RS09145.
- H2O + L-methionyl-L-alanine <=> L-alanine + L-methionine in the cytosol. Hydrolysis of L-methionyl-L-alanine (EC 3.4.11.23), encoded by UEI_RS11060 or UEI_RS06260 or UEI_RS09145.
- Glycyl-L-methionine + H2O <=> Glycine + L-methionine in the cytosol. Hydrolysis of Glycyl-L-methionine (EC 3.4.11.23), encoded by UEI_RS11060 or UEI_RS06260 or UEI_RS09145.
- Glycyl-L-asparagine + H2O <=> L-asparagine + Glycine in the cytosol. Hydrolysis of Glycyl-L-asparagine (EC 3.4.11.23), encoded by UEI_RS11060 or UEI_RS06260 or UEI_RS09145.
- Glycyl-L-aspartate + H2O <=> L-aspartate + Glycine in the cytosol. Hydrolysis of Glycyl-L-aspartate (EC 3.4.11.23), encoded by UEI_RS11060 or UEI_RS06260 or UEI_RS09145.
- Glycyl-L-glutamine + H2O <=> L-glutamine + Glycine in the cytosol. Hydrolysis of Glycyl-L-glutamine (EC 3.4.11.23), encoded by UEI_RS11060 or UEI_RS06260 or UEI_RS09145.
- Glycyl-L-glutamate + H2O <=> L-glutamate + Glycine in the cytosol. Hydrolysis of Glycyl-L-glutamate (EC 3.4.11.23), encoded by UEI_RS11060 or UEI_RS06260 or UEI_RS09145.
- Glycylleucine + H2O <=> Glycine + L-leucine in the cytosol. Hydrolysis of Glycylleucine (EC 3.4.11.2), encoded by UEI_RS11060 or UEI_RS06260 or UEI_RS09145.
- Glycylphenylalanine + H2O <=> Glycine + L-phenylalanine in the cytosol. Hydrolysis of Glycylphenylalanine (EC 3.4.11.2), encoded by UEI_RS11060 or UEI_RS06260 or UEI_RS09145.
- Glycylproline + H2O <=> Glycine + L-proline in the cytosol. Hydrolysis of Prolylglycine (EC 3.4.13.18), encoded by UEI_RS11060 or UEI_RS06260 or UEI_RS09145.
- Glycyl-L-tyrosine + H2O <=> Glycine + L-tyrosine in the cytosol. Hydrolysis of Glycyl-L-tyrosine (EC 3.4.11.23), encoded by UEI_RS11060 or UEI_RS06260 or UEI_RS09145.
- Gly-Cys + H2O => L-cysteine + Glycine in the cytosol. Gly-Cys aminopeptidase, encoded by UEI_RS11060 or UEI_RS06260 or UEI_RS09145.

Genes: UEI_RS11060, UEI_RS06260, UEI_RS09145